A KEGG organism pathway
Organism: Lacticaseibacillus paracasei Zhang (Prokaryotes > Bacteria > Bacilli > Lacticaseibacillus) (part 1 of 5)
Genes are placed on KEGG's reference pathway by orthology. The organism may not use every step.

Reaction sequence 1:
(1) Acetyl-[acyl-carrier protein] + Malonyl-[acyl-carrier protein] <=> Acetoacetyl-[acp]. Acetyl-[acyl-carrier protein] + Malonyl-[acyl-carrier protein] <=> Acetoacetyl-[acp] + CO2 + Acyl-carrier protein (R04355, EC 2.3.1.179). Catalysed by 3-oxoacyl-[acyl-carrier-protein] synthase II: LCAZH_2073.
(2) Acetoacetyl-[acp] <=> (3R)-3-Hydroxybutanoyl-[acyl-carrier protein]. (3R)-3-Hydroxybutanoyl-[acyl-carrier protein] + NADP+ <=> Acetoacetyl-[acp] + NADPH + H+ (R04533, EC 1.1.1.100). Catalysed by 3-oxoacyl-[acyl-carrier protein] reductase: LCAZH_0861, LCAZH_2017, LCAZH_2074.
(3) (3R)-3-Hydroxybutanoyl-[acyl-carrier protein] <=> But-2-enoyl-[acyl-carrier protein]. (3R)-3-Hydroxybutanoyl-[acyl-carrier protein] <=> But-2-enoyl-[acyl-carrier protein] + H2O (R04428, EC 4.2.1.59). Catalysed by 3-hydroxyacyl-[acyl-carrier-protein] dehydratase: LCAZH_2071, LCAZH_2080.
(4) But-2-enoyl-[acyl-carrier protein] <=> Butyryl-[acp]. Butyryl-[acp] + NAD+ <=> But-2-enoyl-[acyl-carrier protein] + NADH + H+ (R04429, EC 1.3.1.9). Catalysed by enoyl-[acyl-carrier protein] reductase II: LCAZH_2076.
(5) Butyryl-[acp] + Malonyl-[acyl-carrier protein] <=> 3-Oxohexanoyl-[acp]. Butyryl-[acp] + Malonyl-[acyl-carrier protein] <=> 3-Oxohexanoyl-[acp] + CO2 + Acyl-carrier protein (R04952, EC 2.3.1.179). Catalysed by 3-oxoacyl-[acyl-carrier-protein] synthase II: LCAZH_2073.
(6) 3-Oxohexanoyl-[acp] <=> (3R)-3-Hydroxyhexanoyl-[acyl-carrier protein]. (3R)-3-Hydroxyhexanoyl-[acyl-carrier protein] + NADP+ <=> 3-Oxohexanoyl-[acp] + NADPH + H+ (R04953, EC 1.1.1.100). Catalysed by 3-oxoacyl-[acyl-carrier protein] reductase: LCAZH_0861, LCAZH_2017, LCAZH_2074.
(7) (3R)-3-Hydroxyhexanoyl-[acyl-carrier protein] <=> trans-Hex-2-enoyl-[acp]. (3R)-3-Hydroxyhexanoyl-[acyl-carrier protein] <=> trans-Hex-2-enoyl-[acp] + H2O (R04954, EC 4.2.1.59). Catalysed by 3-hydroxyacyl-[acyl-carrier-protein] dehydratase: LCAZH_2071, LCAZH_2080.
(8) trans-Hex-2-enoyl-[acp] <=> Hexanoyl-[acp]. Hexanoyl-[acp] + NAD+ <=> trans-Hex-2-enoyl-[acp] + NADH + H+ (R04955, EC 1.3.1.9). Catalysed by enoyl-[acyl-carrier protein] reductase II: LCAZH_2076.
(9) Hexanoyl-[acp] + Malonyl-[acyl-carrier protein] <=> 3-Oxooctanoyl-[acp]. Hexanoyl-[acp] + Malonyl-[acyl-carrier protein] <=> 3-Oxooctanoyl-[acp] + CO2 + Acyl-carrier protein (R04957, EC 2.3.1.179). Catalysed by 3-oxoacyl-[acyl-carrier-protein] synthase II: LCAZH_2073.
(10) 3-Oxooctanoyl-[acp] <=> (3R)-3-Hydroxyoctanoyl-[acyl-carrier protein]. (3R)-3-Hydroxyoctanoyl-[acyl-carrier protein] + NADP+ <=> 3-Oxooctanoyl-[acp] + NADPH + H+ (R04536, EC 1.1.1.100). Catalysed by 3-oxoacyl-[acyl-carrier protein] reductase: LCAZH_0861, LCAZH_2017, LCAZH_2074.
(11) (3R)-3-Hydroxyoctanoyl-[acyl-carrier protein] <=> trans-Oct-2-enoyl-[acp]. (3R)-3-Hydroxyoctanoyl-[acyl-carrier protein] <=> trans-Oct-2-enoyl-[acp] + H2O (R04537, EC 4.2.1.59). Catalysed by 3-hydroxyacyl-[acyl-carrier-protein] dehydratase: LCAZH_2071, LCAZH_2080.
(12) trans-Oct-2-enoyl-[acp] <=> Octanoyl-[acp]. Octanoyl-[acp] + NAD+ <=> trans-Oct-2-enoyl-[acp] + NADH + H+ (R04958, EC 1.3.1.9). Catalysed by enoyl-[acyl-carrier protein] reductase II: LCAZH_2076.
(13) Octanoyl-[acp] + Malonyl-[acyl-carrier protein] <=> 3-Oxodecanoyl-[acp]. Octanoyl-[acp] + Malonyl-[acyl-carrier protein] <=> 3-Oxodecanoyl-[acp] + CO2 + Acyl-carrier protein (R04960, EC 2.3.1.179). Catalysed by 3-oxoacyl-[acyl-carrier-protein] synthase II: LCAZH_2073.
(14) 3-Oxodecanoyl-[acp] <=> (3R)-3-Hydroxydecanoyl-[acyl-carrier protein]. (3R)-3-Hydroxydecanoyl-[acyl-carrier protein] + NADP+ <=> 3-Oxodecanoyl-[acp] + NADPH (R04534, EC 1.1.1.100). Catalysed by 3-oxoacyl-[acyl-carrier protein] reductase: LCAZH_0861, LCAZH_2017, LCAZH_2074.
(15) (3R)-3-Hydroxydecanoyl-[acyl-carrier protein] <=> trans-Dec-2-enoyl-[acp]. (3R)-3-Hydroxydecanoyl-[acyl-carrier protein] <=> trans-Dec-2-enoyl-[acp] + H2O (R04535, EC 4.2.1.59). Catalysed by 3-hydroxyacyl-[acyl-carrier-protein] dehydratase: LCAZH_2071, LCAZH_2080.
(16) trans-Dec-2-enoyl-[acp] <=> Decanoyl-[acp]. Decanoyl-[acp] + NAD+ <=> trans-Dec-2-enoyl-[acp] + NADH + H+ (R04961, EC 1.3.1.9). Catalysed by enoyl-[acyl-carrier protein] reductase II: LCAZH_2076.
(17) Decanoyl-[acp] + Malonyl-[acyl-carrier protein] <=> 3-Oxododecanoyl-[acp]. Decanoyl-[acp] + Malonyl-[acyl-carrier protein] <=> 3-Oxododecanoyl-[acp] + CO2 + Acyl-carrier protein (R04963, EC 2.3.1.179). Catalysed by 3-oxoacyl-[acyl-carrier-protein] synthase II: LCAZH_2073.
(18) 3-Oxododecanoyl-[acp] <=> (3R)-3-Hydroxydodecanoyl-[acyl-carrier protein]. (3R)-3-Hydroxydodecanoyl-[acyl-carrier protein] + NADP+ <=> 3-Oxododecanoyl-[acp] + NADPH + H+ (R04964, EC 1.1.1.100). Catalysed by 3-oxoacyl-[acyl-carrier protein] reductase: LCAZH_0861, LCAZH_2017, LCAZH_2074.
(19) (3R)-3-Hydroxydodecanoyl-[acyl-carrier protein] <=> trans-Dodec-2-enoyl-[acp]. (3R)-3-Hydroxydodecanoyl-[acyl-carrier protein] <=> trans-Dodec-2-enoyl-[acp] + H2O (R04965, EC 4.2.1.59). Catalysed by 3-hydroxyacyl-[acyl-carrier-protein] dehydratase: LCAZH_2071, LCAZH_2080.
(20) trans-Dodec-2-enoyl-[acp] <=> Dodecanoyl-[acyl-carrier protein]. Dodecanoyl-[acyl-carrier protein] + NAD+ <=> trans-Dodec-2-enoyl-[acp] + NADH + H+ (R04724, EC 1.3.1.9). Catalysed by enoyl-[acyl-carrier protein] reductase II: LCAZH_2076.
(21) Dodecanoyl-[acyl-carrier protein] + Malonyl-[acyl-carrier protein] <=> 3-Oxotetradecanoyl-[acp]. Dodecanoyl-[acyl-carrier protein] + Malonyl-[acyl-carrier protein] <=> 3-Oxotetradecanoyl-[acp] + CO2 + Acyl-carrier protein (R04726, EC 2.3.1.179). Catalysed by 3-oxoacyl-[acyl-carrier-protein] synthase II: LCAZH_2073.
(22) 3-Oxotetradecanoyl-[acp] <=> (3R)-3-Hydroxytetradecanoyl-[acyl-carrier protein]. (3R)-3-Hydroxytetradecanoyl-[acyl-carrier protein] + NADP+ <=> 3-Oxotetradecanoyl-[acp] + NADPH + H+ (R04566, EC 1.1.1.100). Catalysed by 3-oxoacyl-[acyl-carrier protein] reductase: LCAZH_0861, LCAZH_2017, LCAZH_2074.
(23) (3R)-3-Hydroxytetradecanoyl-[acyl-carrier protein] <=> trans-Tetradec-2-enoyl-[acp]. (3R)-3-Hydroxytetradecanoyl-[acyl-carrier protein] <=> trans-Tetradec-2-enoyl-[acp] + H2O (R04568, EC 4.2.1.59). Catalysed by 3-hydroxyacyl-[acyl-carrier-protein] dehydratase: LCAZH_2071, LCAZH_2080.
(24) trans-Tetradec-2-enoyl-[acp] <=> Tetradecanoyl-[acp]. Tetradecanoyl-[acp] + NAD+ <=> trans-Tetradec-2-enoyl-[acp] + NADH + H+ (R04966, EC 1.3.1.9). Catalysed by enoyl-[acyl-carrier protein] reductase II: LCAZH_2076.
(25) Tetradecanoyl-[acp] + Malonyl-[acyl-carrier protein] <=> 3-Oxohexadecanoyl-[acp]. Tetradecanoyl-[acp] + Malonyl-[acyl-carrier protein] <=> 3-Oxohexadecanoyl-[acp] + CO2 + Acyl-carrier protein (R04968, EC 2.3.1.179). Catalysed by 3-oxoacyl-[acyl-carrier-protein] synthase II: LCAZH_2073.
(26) 3-Oxohexadecanoyl-[acp] <=> (3R)-3-Hydroxypalmitoyl-[acyl-carrier protein]. (3R)-3-Hydroxypalmitoyl-[acyl-carrier protein] + NADP+ <=> 3-Oxohexadecanoyl-[acp] + NADPH + H+ (R04543, EC 1.1.1.100). Catalysed by 3-oxoacyl-[acyl-carrier protein] reductase: LCAZH_0861, LCAZH_2017, LCAZH_2074.
(27) (3R)-3-Hydroxypalmitoyl-[acyl-carrier protein] <=> trans-Hexadec-2-enoyl-[acp]. (3R)-3-Hydroxypalmitoyl-[acyl-carrier protein] <=> trans-Hexadec-2-enoyl-[acp] + H2O (R04544, EC 4.2.1.59). Catalysed by 3-hydroxyacyl-[acyl-carrier-protein] dehydratase: LCAZH_2071, LCAZH_2080.
(28) trans-Hexadec-2-enoyl-[acp] <=> Hexadecanoyl-[acp]. Hexadecanoyl-[acp] + NAD+ <=> trans-Hexadec-2-enoyl-[acp] + NADH + H+ (R04969, EC 1.3.1.9). Catalysed by enoyl-[acyl-carrier protein] reductase II: LCAZH_2076.

Reaction sequence 2:
(1) 5-Phospho-alpha-D-ribose 1-diphosphate + L-Glutamine <=> 5-Phosphoribosylamine. 5-Phosphoribosylamine + Diphosphate + L-Glutamate <=> L-Glutamine + 5-Phospho-alpha-D-ribose 1-diphosphate + H2O (R01072, EC 2.4.2.14). Catalysed by amidophosphoribosyltransferase: LCAZH_1741.
(2) 5-Phosphoribosylamine <=> 5'-Phosphoribosylglycinamide. ATP + 5-Phosphoribosylamine + Glycine <=> ADP + Orthophosphate + 5'-Phosphoribosylglycinamide (R04144, EC 6.3.4.13). Catalysed by phosphoribosylamine---glycine ligase: LCAZH_1737.
(3) 5'-Phosphoribosylglycinamide <=> 5'-Phosphoribosyl-N-formylglycinamide. 10-Formyltetrahydrofolate + 5'-Phosphoribosylglycinamide <=> Tetrahydrofolate + 5'-Phosphoribosyl-N-formylglycinamide (R04325, EC 2.1.2.2). Catalysed by phosphoribosylglycinamide formyltransferase 1: LCAZH_1739.
(4) 5'-Phosphoribosyl-N-formylglycinamide <=> 2-(Formamido)-N1-(5'-phosphoribosyl)acetamidine. ATP + 5'-Phosphoribosyl-N-formylglycinamide + L-Glutamine + H2O <=> ADP + Orthophosphate + 2-(Formamido)-N1-(5'-phosphoribosyl)acetamidine + L-Glutamate (R04463, EC 6.3.5.3). Catalysed by phosphoribosylformylglycinamidine synthase subunit PurS: LCAZH_1744; phosphoribosylformylglycinamidine synthase subunit PurQ / glutaminase: LCAZH_1743; phosphoribosylformylglycinamidine synthase subunit PurL: LCAZH_1742.
(5) 2-(Formamido)-N1-(5'-phosphoribosyl)acetamidine <=> Aminoimidazole ribotide. ATP + 2-(Formamido)-N1-(5'-phosphoribosyl)acetamidine <=> ADP + Orthophosphate + Aminoimidazole ribotide (R04208, EC 6.3.3.1). Catalysed by phosphoribosylformylglycinamidine cyclo-ligase: LCAZH_1740.
(6) Aminoimidazole ribotide <=> 5-Carboxyamino-1-(5-phospho-D-ribosyl)imidazole. ATP + Aminoimidazole ribotide + HCO3- <=> ADP + Orthophosphate + 5-Carboxyamino-1-(5-phospho-D-ribosyl)imidazole (R07404, EC 6.3.4.18). Catalysed by 5-(carboxyamino)imidazole ribonucleotide synthase: LCAZH_1099, LCAZH_1746.
(7) 5-Carboxyamino-1-(5-phospho-D-ribosyl)imidazole <=> 1-(5-Phospho-D-ribosyl)-5-amino-4-imidazolecarboxylate (R07405, EC 5.4.99.18). Catalysed by 5-(carboxyamino)imidazole ribonucleotide mutase: LCAZH_1747.
(8) 1-(5-Phospho-D-ribosyl)-5-amino-4-imidazolecarboxylate <=> 1-(5'-Phosphoribosyl)-5-amino-4-(N-succinocarboxamide)-imidazole. ATP + 1-(5-Phospho-D-ribosyl)-5-amino-4-imidazolecarboxylate + L-Aspartate <=> ADP + Orthophosphate + 1-(5'-Phosphoribosyl)-5-amino-4-(N-succinocarboxamide)-imidazole (R04591, EC 6.3.2.6). Catalysed by phosphoribosylaminoimidazole-succinocarboxamide synthase: LCAZH_1745.
(9) 1-(5'-Phosphoribosyl)-5-amino-4-(N-succinocarboxamide)-imidazole <=> 1-(5'-Phosphoribosyl)-5-amino-4-imidazolecarboxamide. 1-(5'-Phosphoribosyl)-5-amino-4-(N-succinocarboxamide)-imidazole <=> Fumarate + 1-(5'-Phosphoribosyl)-5-amino-4-imidazolecarboxamide (R04559, EC 4.3.2.2). Catalysed by adenylosuccinate lyase: LCAZH_1100.
(10) 1-(5'-Phosphoribosyl)-5-amino-4-imidazolecarboxamide <=> 1-(5'-Phosphoribosyl)-5-formamido-4-imidazolecarboxamide. 10-Formyltetrahydrofolate + 1-(5'-Phosphoribosyl)-5-amino-4-imidazolecarboxamide <=> Tetrahydrofolate + 1-(5'-Phosphoribosyl)-5-formamido-4-imidazolecarboxamide (R04560, EC 2.1.2.3). Catalysed by phosphoribosylaminoimidazolecarboxamide formyltransferase / IMP cyclohydrolase: LCAZH_1738.
(11) 1-(5'-Phosphoribosyl)-5-formamido-4-imidazolecarboxamide <=> IMP. IMP + H2O <=> 1-(5'-Phosphoribosyl)-5-formamido-4-imidazolecarboxamide (R01127, EC 3.5.4.10). Catalysed by phosphoribosylaminoimidazolecarboxamide formyltransferase / IMP cyclohydrolase: LCAZH_1738.

Reaction sequence 3:
(1) 5-Phospho-alpha-D-ribose 1-diphosphate <=> 1-(5-Phospho-D-ribosyl)-ATP. 1-(5-Phospho-D-ribosyl)-ATP + Diphosphate <=> ATP + 5-Phospho-alpha-D-ribose 1-diphosphate (R01071, EC 2.4.2.17). Catalysed by ATP phosphoribosyltransferase: LCAZH_1422; ATP phosphoribosyltransferase regulatory subunit: LCAZH_1423.
(2) 1-(5-Phospho-D-ribosyl)-ATP <=> Phosphoribosyl-AMP. 1-(5-Phospho-D-ribosyl)-ATP + H2O <=> Phosphoribosyl-AMP + Diphosphate (R04035, EC 3.6.1.31). Catalysed by phosphoribosyl-ATP pyrophosphohydrolase: LCAZH_1415.
(3) Phosphoribosyl-AMP <=> 5-(5-Phospho-D-ribosylaminoformimino)-1-(5-phosphoribosyl)-imidazole-4-carboxamide. Phosphoribosyl-AMP + H2O <=> 5-(5-Phospho-D-ribosylaminoformimino)-1-(5-phosphoribosyl)-imidazole-4-carboxamide (R04037, EC 3.5.4.19). Catalysed by phosphoribosyl-AMP cyclohydrolase: LCAZH_1416.
(4) 5-(5-Phospho-D-ribosylaminoformimino)-1-(5-phosphoribosyl)-imidazole-4-carboxamide <=> N-(5'-Phospho-D-1'-ribulosylformimino)-5-amino-1-(5''-phospho-D-ribosyl)-4-imidazolecarboxamide (R04640, EC 5.3.1.16). Catalysed by phosphoribosylformimino-5-aminoimidazole carboxamide ribotide isomerase: LCAZH_1418.
(5) N-(5'-Phospho-D-1'-ribulosylformimino)-5-amino-1-(5''-phospho-D-ribosyl)-4-imidazolecarboxamide <=> D-erythro-1-(Imidazol-4-yl)glycerol 3-phosphate. N-(5'-Phospho-D-1'-ribulosylformimino)-5-amino-1-(5''-phospho-D-ribosyl)-4-imidazolecarboxamide + L-Glutamine <=> D-erythro-1-(Imidazol-4-yl)glycerol 3-phosphate + 1-(5'-Phosphoribosyl)-5-amino-4-imidazolecarboxamide + L-Glutamate (R04558, EC 4.3.2.10). Catalysed by imidazole glycerol-phosphate synthase subunit HisF: LCAZH_1417; imidazole glycerol-phosphate synthase subunit HisH: LCAZH_1419.
(6) D-erythro-1-(Imidazol-4-yl)glycerol 3-phosphate <=> 3-(Imidazol-4-yl)-2-oxopropyl phosphate. D-erythro-1-(Imidazol-4-yl)glycerol 3-phosphate <=> 3-(Imidazol-4-yl)-2-oxopropyl phosphate + H2O (R03457, EC 4.2.1.19). Catalysed by imidazoleglycerol-phosphate dehydratase: LCAZH_1420.
(7) 3-(Imidazol-4-yl)-2-oxopropyl phosphate <=> L-Histidinol phosphate. L-Histidinol phosphate + 2-Oxoglutarate <=> 3-(Imidazol-4-yl)-2-oxopropyl phosphate + L-Glutamate (R03243, EC 2.6.1.9). Catalysed by histidinol-phosphate aminotransferase: LCAZH_1414, LCAZH_1424.
(8) L-Histidinol phosphate <=> L-Histidinol. L-Histidinol phosphate + H2O <=> L-Histidinol + Orthophosphate (R03013, EC 3.1.3.15). Catalysed by histidinol-phosphatase (PHP family): LCAZH_2939.
(9) L-Histidinol <=> L-Histidinal. L-Histidinol + NAD+ <=> L-Histidinal + NADH + H+ (R03012, EC 1.1.1.23). Catalysed by histidinol dehydrogenase: LCAZH_1421.
(10) L-Histidinal <=> L-Histidine. L-Histidinal + H2O + NAD+ <=> L-Histidine + NADH + H+ (R01163, EC 1.1.1.23). Catalysed by histidinol dehydrogenase: LCAZH_1421.

Reaction sequence 4:
(1) alpha-D-Glucose <=> alpha-D-Glucose 6-phosphate. ATP + alpha-D-Glucose <=> ADP + alpha-D-Glucose 6-phosphate (R01786, EC 2.7.1.2). Catalysed by glucokinase: LCAZH_1649.
(2) alpha-D-Glucose 6-phosphate <=> D-Fructose 6-phosphate (R13199, EC 5.3.1.9). Catalysed by glucose-6-phosphate isomerase: LCAZH_1110.
(3) D-Fructose 6-phosphate <=> D-Fructose 1,6-bisphosphate. ATP + D-Fructose 6-phosphate <=> ADP + D-Fructose 1,6-bisphosphate (R00756, EC 2.7.1.11). Catalysed by 6-phosphofructokinase 1: LCAZH_1351.
(4) D-Fructose 1,6-bisphosphate <=> Glycerone phosphate + D-Glyceraldehyde 3-phosphate (R01068, EC 4.1.2.13). Catalysed by fructose-bisphosphate aldolase, class II: LCAZH_0191, LCAZH_0381, LCAZH_0464.
(5) Glycerone phosphate <=> D-Glyceraldehyde 3-phosphate. D-Glyceraldehyde 3-phosphate <=> Glycerone phosphate (R01015, EC 5.3.1.1). Catalysed by triosephosphate isomerase (TIM): LCAZH_0912, LCAZH_2697.
(6) D-Glyceraldehyde 3-phosphate <=> 3-Phospho-D-glyceroyl phosphate. D-Glyceraldehyde 3-phosphate + Orthophosphate + NAD+ <=> 3-Phospho-D-glyceroyl phosphate + NADH + H+ (R01061, EC 1.2.1.12). Catalysed by glyceraldehyde 3-phosphate dehydrogenase (phosphorylating): LCAZH_0910.
(7) 3-Phospho-D-glyceroyl phosphate <=> 3-Phospho-D-glycerate. ATP + 3-Phospho-D-glycerate <=> ADP + 3-Phospho-D-glyceroyl phosphate (R01512, EC 2.7.2.3). Catalysed by phosphoglycerate kinase: LCAZH_0911.
(8) 3-Phospho-D-glycerate <=> 2-Phospho-D-glycerate. 2-Phospho-D-glycerate <=> 3-Phospho-D-glycerate (R01518, EC 5.4.2.11). Catalysed by 2,3-bisphosphoglycerate-dependent phosphoglycerate mutase: LCAZH_1691, LCAZH_2094, LCAZH_2312.
(9) 2-Phospho-D-glycerate <=> Phosphoenolpyruvate. 2-Phospho-D-glycerate <=> Phosphoenolpyruvate + H2O (R00658, EC 4.2.1.11). Catalysed by enolase 1/2/3: LCAZH_0913, LCAZH_2410.
(10) Phosphoenolpyruvate <=> Pyruvate. ATP + Pyruvate <=> ADP + Phosphoenolpyruvate (R00200, EC 2.7.1.40). Catalysed by pyruvate kinase: LCAZH_1352.

Reaction sequence 5:
(1) L-Aspartate <=> 4-Phospho-L-aspartate. ATP + L-Aspartate <=> ADP + 4-Phospho-L-aspartate (R00480, EC 2.7.2.4). Catalysed by aspartate kinase: LCAZH_0109, LCAZH_2112.
(2) 4-Phospho-L-aspartate <=> L-Aspartate 4-semialdehyde. L-Aspartate 4-semialdehyde + Orthophosphate + NADP+ <=> 4-Phospho-L-aspartate + NADPH + H+ (R02291, EC 1.2.1.11). Catalysed by aspartate-semialdehyde dehydrogenase: LCAZH_0111.
(3) L-Aspartate 4-semialdehyde <=> (2S,4S)-4-Hydroxy-2,3,4,5-tetrahydrodipicolinate. L-Aspartate 4-semialdehyde + Pyruvate <=> (2S,4S)-4-Hydroxy-2,3,4,5-tetrahydrodipicolinate + H2O (R10147, EC 4.3.3.7). Catalysed by 4-hydroxy-tetrahydrodipicolinate synthase: LCAZH_0105, LCAZH_2713.
(4) (2S,4S)-4-Hydroxy-2,3,4,5-tetrahydrodipicolinate <=> 2,3,4,5-Tetrahydrodipicolinate. 2,3,4,5-Tetrahydrodipicolinate + NAD+ + H2O <=> (2S,4S)-4-Hydroxy-2,3,4,5-tetrahydrodipicolinate + NADH + H+ (R04198, EC 1.17.1.8). Catalysed by 4-hydroxy-tetrahydrodipicolinate reductase: LCAZH_0104. Alternatively: 2,3,4,5-Tetrahydrodipicolinate + NADP+ + H2O <=> (2S,4S)-4-Hydroxy-2,3,4,5-tetrahydrodipicolinate + NADPH + H+ (R04199, EC 1.17.1.8). Catalysed by 4-hydroxy-tetrahydrodipicolinate reductase: LCAZH_0104.
(5) 2,3,4,5-Tetrahydrodipicolinate <=> N-Acetyl-L-2-amino-6-oxopimelate. 2,3,4,5-Tetrahydrodipicolinate + Acetyl-CoA + H2O <=> N-Acetyl-L-2-amino-6-oxopimelate + CoA (R04364, EC 2.3.1.89). Catalysed by tetrahydrodipicolinate N-acetyltransferase: LCAZH_0107.
(6) N-Acetyl-L-2-amino-6-oxopimelate <=> N6-Acetyl-LL-2,6-diaminoheptanedioate. N6-Acetyl-LL-2,6-diaminoheptanedioate + 2-Oxoglutarate <=> N-Acetyl-L-2-amino-6-oxopimelate + L-Glutamate (R04467, EC 2.6.1.-). Catalysed by aminotransferase: LCAZH_0808, LCAZH_2117.
(7) N6-Acetyl-LL-2,6-diaminoheptanedioate <=> LL-2,6-Diaminoheptanedioate. N6-Acetyl-LL-2,6-diaminoheptanedioate + H2O <=> Acetate + LL-2,6-Diaminoheptanedioate (R02733, EC 3.5.1.47). Catalysed by N-acetyldiaminopimelate deacetylase: LCAZH_0106.
(8) LL-2,6-Diaminoheptanedioate <=> meso-2,6-Diaminoheptanedioate (R02735, EC 5.1.1.7). Catalysed by diaminopimelate epimerase: LCAZH_0110.
(9) meso-2,6-Diaminoheptanedioate <=> L-Lysine. meso-2,6-Diaminoheptanedioate <=> L-Lysine + CO2 (R00451, EC 4.1.1.20). Catalysed by diaminopimelate decarboxylase: LCAZH_0108.

Reaction sequence 6:
(1) ADP <=> dADP. dADP + Thioredoxin disulfide + H2O <=> Thioredoxin + ADP (R02017, EC 1.17.4.1). Catalysed by ribonucleoside-diphosphate reductase alpha chain: LCAZH_1458; ribonucleoside-diphosphate reductase beta chain: LCAZH_1459.
(2) dADP <=> dATP. ATP + dADP <=> ADP + dATP (R01137, EC 2.7.4.6). Catalysed by nucleoside-diphosphate kinase: LCAZH_0691.
(3) New starting compound: GDP <=> dGDP. dGDP + Thioredoxin disulfide + H2O <=> GDP + Thioredoxin (R02019, EC 1.17.4.1). Catalysed by ribonucleoside-diphosphate reductase alpha chain: LCAZH_1458; ribonucleoside-diphosphate reductase beta chain: LCAZH_1459.
(4) dGDP <=> dGTP. ATP + dGDP <=> ADP + dGTP (R01857, EC 2.7.4.6). Catalysed by nucleoside-diphosphate kinase: LCAZH_0691.
(5) New starting compound: CDP <=> dCDP. dCDP + Thioredoxin disulfide + H2O <=> Thioredoxin + CDP (R02024, EC 1.17.4.1). Catalysed by ribonucleoside-diphosphate reductase alpha chain: LCAZH_1458; ribonucleoside-diphosphate reductase beta chain: LCAZH_1459.
(6) dCDP <=> dCTP. ATP + dCDP <=> ADP + dCTP (R02326, EC 2.7.4.6). Catalysed by nucleoside-diphosphate kinase: LCAZH_0691.
(7) New starting compound: UDP <=> dUDP. dUDP + Thioredoxin disulfide + H2O <=> Thioredoxin + UDP (R02018, EC 1.17.4.1). Catalysed by ribonucleoside-diphosphate reductase alpha chain: LCAZH_1458; ribonucleoside-diphosphate reductase beta chain: LCAZH_1459.
(8) dUDP <=> dUTP. ATP + dUDP <=> ADP + dUTP (R02331, EC 2.7.4.6). Catalysed by nucleoside-diphosphate kinase: LCAZH_0691.

Reaction sequence 7:
(1) Oxaloacetate <=> Phosphoenolpyruvate. ATP + Oxaloacetate <=> ADP + Phosphoenolpyruvate + CO2 (R00341, EC 4.1.1.49). Catalysed by phosphoenolpyruvate carboxykinase (ATP): LCAZH_1813.
(2) Phosphoenolpyruvate <=> 2-Phospho-D-glycerate. Reaction R00658 (LCAZH_0913, LCAZH_2410), as in step 9 of reaction sequence 4.
(3) 2-Phospho-D-glycerate <=> 3-Phospho-D-glycerate. Reaction R01518 (LCAZH_1691, LCAZH_2094, LCAZH_2312), as in step 8 of reaction sequence 4.
(4) 3-Phospho-D-glycerate <=> 3-Phospho-D-glyceroyl phosphate. Reaction R01512 (LCAZH_0911), as in step 7 of reaction sequence 4.
(5) 3-Phospho-D-glyceroyl phosphate <=> D-Glyceraldehyde 3-phosphate. Reaction R01061 (LCAZH_0910), as in step 6 of reaction sequence 4.
(6) D-Glyceraldehyde 3-phosphate <=> Glycerone phosphate. Reaction R01015 (LCAZH_0912, LCAZH_2697), as in step 5 of reaction sequence 4.
(7) Glycerone phosphate + D-Glyceraldehyde 3-phosphate <=> D-Fructose 1,6-bisphosphate. Reaction R01068 (LCAZH_0191, LCAZH_0381, LCAZH_0464), as in step 4 of reaction sequence 4.
(8) D-Fructose 1,6-bisphosphate <=> D-Fructose 6-phosphate. D-Fructose 1,6-bisphosphate + H2O <=> D-Fructose 6-phosphate + Orthophosphate (R00762, EC 3.1.3.11). Catalysed by fructose-1,6-bisphosphatase III: LCAZH_1985.

Reaction sequence 8:
(1) D-Fructose 6-phosphate <=> D-Glucosamine 6-phosphate. L-Glutamine + D-Fructose 6-phosphate <=> L-Glutamate + D-Glucosamine 6-phosphate (R00768, EC 2.6.1.16). Catalysed by glutamine---fructose-6-phosphate transaminase (isomerizing): LCAZH_0973.
(2) D-Glucosamine 6-phosphate <=> alpha-D-Glucosamine 1-phosphate. alpha-D-Glucosamine 1-phosphate <=> D-Glucosamine 6-phosphate (R02060, EC 5.4.2.10). Catalysed by phosphoglucosamine mutase: LCAZH_0972.
(3) alpha-D-Glucosamine 1-phosphate <=> N-Acetyl-alpha-D-glucosamine 1-phosphate. Acetyl-CoA + alpha-D-Glucosamine 1-phosphate <=> CoA + N-Acetyl-alpha-D-glucosamine 1-phosphate (R05332, EC 2.3.1.157). Catalysed by bifunctional UDP-N-acetylglucosamine pyrophosphorylase / glucosamine-1-phosphate N-acetyltransferase: LCAZH_2550.
(4) N-Acetyl-alpha-D-glucosamine 1-phosphate <=> UDP-N-acetyl-alpha-D-glucosamine. UTP + N-Acetyl-alpha-D-glucosamine 1-phosphate <=> Diphosphate + UDP-N-acetyl-alpha-D-glucosamine (R00416, EC 2.7.7.23). Catalysed by bifunctional UDP-N-acetylglucosamine pyrophosphorylase / glucosamine-1-phosphate N-acetyltransferase: LCAZH_2550.
(5) UDP-N-acetyl-alpha-D-glucosamine <=> UDP-N-acetyl-3-(1-carboxyvinyl)-D-glucosamine. Phosphoenolpyruvate + UDP-N-acetyl-alpha-D-glucosamine <=> UDP-N-acetyl-3-(1-carboxyvinyl)-D-glucosamine + Orthophosphate (R00660, EC 2.5.1.7). Catalysed by UDP-N-acetylglucosamine 1-carboxyvinyltransferase: LCAZH_2535.
(6) UDP-N-acetyl-3-(1-carboxyvinyl)-D-glucosamine <=> UDP-N-acetylmuramate. UDP-N-acetylmuramate + NAD+ <=> UDP-N-acetyl-3-(1-carboxyvinyl)-D-glucosamine + NADH + H+ (R03191, EC 1.3.1.98). Catalysed by UDP-N-acetylmuramate dehydrogenase: LCAZH_0952. Alternatively: UDP-N-acetylmuramate + NADP+ <=> UDP-N-acetyl-3-(1-carboxyvinyl)-D-glucosamine + NADPH + H+ (R03192, EC 1.3.1.98). Catalysed by UDP-N-acetylmuramate dehydrogenase: LCAZH_0952.

Reaction sequence 9:
(1) L-Aspartate <=> 4-Phospho-L-aspartate. Reaction R00480 (LCAZH_0109, LCAZH_2112), as in step 1 of reaction sequence 5.
(2) 4-Phospho-L-aspartate <=> L-Aspartate 4-semialdehyde. Reaction R02291 (LCAZH_0111), as in step 2 of reaction sequence 5.
(3) L-Aspartate 4-semialdehyde <=> L-Homoserine. L-Homoserine + NAD+ <=> L-Aspartate 4-semialdehyde + NADH + H+ (R01773, EC 1.1.1.3). Catalysed by homoserine dehydrogenase: LCAZH_2111. Alternatively: L-Homoserine + NADP+ <=> L-Aspartate 4-semialdehyde + NADPH + H+ (R01775, EC 1.1.1.3). Catalysed by homoserine dehydrogenase: LCAZH_2111.
(4) L-Homoserine <=> O-Phospho-L-homoserine. ATP + L-Homoserine <=> ADP + O-Phospho-L-homoserine (R01771, EC 2.7.1.39). Catalysed by homoserine kinase: LCAZH_2109.
(5) O-Phospho-L-homoserine <=> L-Threonine. O-Phospho-L-homoserine + H2O <=> L-Threonine + Orthophosphate (R01466, EC 4.2.3.1). Catalysed by threonine synthase: LCAZH_2110.

Reaction sequence 10:
(1) UDP <=> dUDP. Reaction R02018 (LCAZH_1458, LCAZH_1459), as in step 7 of reaction sequence 6.
(2) dUDP <=> dUTP. Reaction R02331 (LCAZH_0691), as in step 8 of reaction sequence 6.
(3) dUTP <=> dUMP. dUTP + H2O <=> dUMP + Diphosphate (R02100, EC 3.6.1.23). Catalysed by dUTP diphosphatase: LCAZH_2299.
(4) dUMP <=> dTMP. dUMP + 5,10-Methylenetetrahydrofolate <=> Dihydrofolate + dTMP (R02101, EC 2.1.1.45). Catalysed by thymidylate synthase: LCAZH_1374.
(5) dTMP <=> dTDP. ATP + dTMP <=> ADP + dTDP (R02094, EC 2.7.4.9). Catalysed by dTMP kinase: LCAZH_2229.
(6) dTDP <=> dTTP. ATP + dTDP <=> ADP + dTTP (R02093, EC 2.7.4.6). Catalysed by nucleoside-diphosphate kinase: LCAZH_0691.

Reaction sequence 11:
(1) IMP <=> Xanthosine 5'-phosphate. IMP + NAD+ + H2O <=> Xanthosine 5'-phosphate + NADH + H+ (R01130, EC 1.1.1.205). Catalysed by IMP dehydrogenase: LCAZH_0241.
(2) Xanthosine 5'-phosphate <=> GMP. ATP + Xanthosine 5'-phosphate + Ammonia <=> AMP + Diphosphate + GMP (R01230, EC 6.3.5.2). Catalysed by GMP synthase (glutamine-hydrolysing): LCAZH_1913. Alternatively: ATP + Xanthosine 5'-phosphate + L-Glutamine + H2O <=> AMP + Diphosphate + GMP + L-Glutamate (R01231, EC 6.3.5.2). Catalysed by GMP synthase (glutamine-hydrolysing): LCAZH_1913.
(3) GMP <=> GDP. ATP + GMP <=> ADP + GDP (R00332, EC 2.7.4.8). Catalysed by guanylate kinase: LCAZH_1619, LCAZH_1966.
(4) GDP <=> GTP. ATP + GDP <=> ADP + GTP (R00330, EC 2.7.4.6). Catalysed by nucleoside-diphosphate kinase: LCAZH_0691.

Reaction sequence 12:
(1) UMP <=> UDP. ATP + UMP <=> ADP + UDP (R00158, EC 2.7.4.22). Catalysed by uridylate kinase: LCAZH_1571.
(2) UDP <=> UTP. ATP + UDP <=> ADP + UTP (R00156, EC 2.7.4.6). Catalysed by nucleoside-diphosphate kinase: LCAZH_0691.
(3) UTP <=> CTP. ATP + UTP + Ammonia <=> ADP + Orthophosphate + CTP (R00571, EC 6.3.4.2). Catalysed by CTP synthase: LCAZH_2536. Alternatively: ATP + UTP + L-Glutamine + H2O <=> ADP + Orthophosphate + CTP + L-Glutamate (R00573, EC 6.3.4.2). Catalysed by CTP synthase: LCAZH_2536.
(4) CTP <=> CDP. ATP + CDP <=> ADP + CTP (R00570, EC 2.7.4.6). Catalysed by nucleoside-diphosphate kinase: LCAZH_0691.

Reaction sequence 13:
(1) beta-D-Glucose 6-phosphate <=> D-Glucono-1,5-lactone 6-phosphate. beta-D-Glucose 6-phosphate + NADP+ <=> D-Glucono-1,5-lactone 6-phosphate + NADPH + H+ (R02736, EC 1.1.1.363, 1.1.1.49). Catalysed by glucose-6-phosphate 1-dehydrogenase: LCAZH_0721. Alternatively: beta-D-Glucose 6-phosphate + NAD+ <=> D-Glucono-1,5-lactone 6-phosphate + NADH + H+ (R10907, EC 1.1.1.363). Catalysed by glucose-6-phosphate 1-dehydrogenase: LCAZH_0721.
(2) D-Glucono-1,5-lactone 6-phosphate <=> 6-Phospho-D-gluconate. D-Glucono-1,5-lactone 6-phosphate + H2O <=> 6-Phospho-D-gluconate (R02035, EC 3.1.1.31). Catalysed by 6-phosphogluconolactonase: LCAZH_0850.
(3) 6-Phospho-D-gluconate <=> D-Ribulose 5-phosphate. 6-Phospho-D-gluconate + NADP+ <=> D-Ribulose 5-phosphate + CO2 + NADPH + H+ (R01528, EC 1.1.1.44). Catalysed by 6-phosphogluconate dehydrogenase: LCAZH_0262, LCAZH_1670, LCAZH_2746. Alternatively: 6-Phospho-D-gluconate + NAD+ <=> D-Ribulose 5-phosphate + CO2 + NADH + H+ (R10221, EC 1.1.1.343). Catalysed by 6-phosphogluconate dehydrogenase: LCAZH_0262, LCAZH_1670, LCAZH_2746.

Reaction sequence 14:
(1) Pantothenate <=> D-4'-Phosphopantothenate. ATP + Pantothenate <=> ADP + D-4'-Phosphopantothenate (R03018, EC 2.7.1.33). Catalysed by type I pantothenate kinase: LCAZH_1914.

The pathway described above: Metabolic pathways - Lacticaseibacillus paracasei Zhang
KEGG pathway lcz01100
Class: Pathway map
